Keratan sulfate biosynthesis in Homo sapiens
Subsystem of Aedes_orthofinder_Recon3D (natJimenez/eukaryo_methods), a genome-scale metabolic model of Homo sapiens. It holds 20 reactions and 3 genes.
The model file names no subsystems; reactions are grouped by the subsystem or pathway that their identifiers have in BiGG, VMH, KEGG or MetaCyc, so a group may be only a fragment of its pathway.

1. N-acetyllactosaminide beta-1,3-N-acetylglucosaminyltransferase, Golgi apparatus (AG13T16g)
   Keratan sulfate II boisynthesis, precursor 2 + UDP-N-acetyl-D-glucosamine => H+ + Keratan sulfate II biosynthesis, precursor 3 + UDP  (golgi apparatus)
   Genes: 5568204
   MetaNetX MNXR95512

2. Beta-N-acetylglucosaminylglycopeptide beta-1,4-galactosyltransferase, Golgi (G14T19g)
   Keratan sulfate II biosynthesis, precursor 3 + UDPgalactose => H+ + Keratan sulfate II biosynthesis, precursor 4 + UDP  (golgi apparatus)
   Genes: 5575690
   MetaNetX MNXR99811

3. N-acetyllactosaminide beta-1,3-N-acetylglucosaminyltransferase, Golgi apparatus (AG13T17g)
   Keratan sulfate II biosynthesis, precursor 4 + UDP-N-acetyl-D-glucosamine => H+ + Keratan sulfate II biosynthesis, precursor 5 + UDP  (golgi apparatus)
   Genes: 5568204
   MetaNetX MNXR95513

4. Galactose/N-acetylglucosamine 6-O-sulfotransferase, Golgi apparatus (S6T16g)
   Keratan sulfate II biosynthesis, precursor 5 + 3'-Phosphoadenylyl sulfate => H+ + Keratan sulfate II biosynthesis, precursor 6 + Adenosine 3',5'-bisphosphate  (golgi apparatus)
   Genes: (5575680) or (5575680) or (5575680) or (5575680)
   MetaNetX MNXR104190

5. Beta-N-acetylglucosaminylglycopeptide beta-1,4-galactosyltransferase, Golgi (G14T20g)
   Keratan sulfate II biosynthesis, precursor 6 + UDPgalactose => H+ + Keratan sulfate II biosynthesis, precursor 7 + UDP  (golgi apparatus)
   Genes: 5575690
   MetaNetX MNXR99812

6. N-acetyllactosaminide beta-1,3-N-acetylglucosaminyltransferase, Golgi apparatus (AG13T18g)
   Keratan sulfate II biosynthesis, precursor 7 + UDP-N-acetyl-D-glucosamine => H+ + Keratan sulfate II biosynthesis, precursor 8 + UDP  (golgi apparatus)
   Genes: 5568204
   MetaNetX MNXR95514

7. Galactose/N-acetylglucosamine 6-O-sulfotransferase, Golgi apparatus (S6T17g)
   Keratan sulfate II biosynthesis, precursor 8 + 3'-Phosphoadenylyl sulfate => H+ + Keratan sulfate II biosynthesis, precursor 9 + Adenosine 3',5'-bisphosphate  (golgi apparatus)
   Genes: (5575680) or (5575680) or (5575680) or (5575680)
   MetaNetX MNXR104191

8. Beta-N-acetylglucosaminylglycopeptide beta-1,4-galactosyltransferase, Golgi (G14T21g)
   Keratan sulfate II biosynthesis, precursor 9 + UDPgalactose => H+ + Keratan sulfate II biosynthesis, precursor 10 + UDP  (golgi apparatus)
   Genes: 5575690
   MetaNetX MNXR99813

9. Galactose/N-acetylglucosamine 6-O-sulfotransferase, Golgi apparatus (S6T18g)
   Keratan sulfate II biosynthesis, precursor 10 + 3'-Phosphoadenylyl sulfate => H+ + Keratan sulfate II (core 4-linked) + Adenosine 3',5'-bisphosphate  (golgi apparatus)
   Genes: (5575680) or (5575680)
   MetaNetX MNXR104192

10. Beta-N-acetylglucosaminylglycopeptide beta-1,4-galactosyltransferase, Golgi (G14T2g)
   Keratan sulfate II biosynthesis, precursor 1 + UDPgalactose => H+ + Keratan sulfate II biosynthesis, precursor 2 + UDP  (golgi apparatus)
   Genes: 5575690
   MetaNetX MNXR99814

11. N-acetyllactosaminide beta-1,3-N-acetylglucosaminyltransferase, Golgi apparatus (AG13T1g)
   Keratan sulfate II biosynthesis, precursor 2 + UDP-N-acetyl-D-glucosamine => H+ + Keratan sulfate II biosynthesis, precursor 3 + UDP  (golgi apparatus)
   Genes: 5568204
   MetaNetX MNXR95515

12. Beta-N-acetylglucosaminylglycopeptide beta-1,4-galactosyltransferase, Golgi (G14T3g)
   Keratan sulfate II biosynthesis, precursor 3 + UDPgalactose => H+ + Keratan sulfate II biosynthesis, precursor 4 + UDP  (golgi apparatus)
   Genes: 5575690
   MetaNetX MNXR99815

13. N-acetyllactosaminide beta-1,3-N-acetylglucosaminyltransferase, Golgi apparatus (AG13T2g)
   Keratan sulfate II biosynthesis, precursor 4 + UDP-N-acetyl-D-glucosamine => H+ + Keratan sulfate II biosynthesis, precursor 5 + UDP  (golgi apparatus)
   Genes: 5568204
   MetaNetX MNXR95516

14. Galactose/N-acetylglucosamine 6-O-sulfotransferase, Golgi apparatus (S6T1g)
   Keratan sulfate II biosynthesis, precursor 5 + 3'-Phosphoadenylyl sulfate => H+ + Keratan sulfate II biosynthesis, precursor 6 + Adenosine 3',5'-bisphosphate  (golgi apparatus)
   Genes: (5575680) or (5575680) or (5575680) or (5575680)
   MetaNetX MNXR104194

15. Beta-N-acetylglucosaminylglycopeptide beta-1,4-galactosyltransferase, Golgi (G14T4g)
   Keratan sulfate II biosynthesis, precursor 6 + UDPgalactose => H+ + Keratan sulfate II biosynthesis, precursor 7 + UDP  (golgi apparatus)
   Genes: 5575690
   MetaNetX MNXR99816

16. N-acetyllactosaminide beta-1,3-N-acetylglucosaminyltransferase, Golgi apparatus (AG13T3g)
   Keratan sulfate II biosynthesis, precursor 7 + UDP-N-acetyl-D-glucosamine => H+ + Keratan sulfate II biosynthesis, precursor 8 + UDP  (golgi apparatus)
   Genes: 5568204
   MetaNetX MNXR95517

17. Galactose/N-acetylglucosamine 6-O-sulfotransferase, Golgi apparatus (S6T2g)
   Keratan sulfate II biosynthesis, precursor 8 + 3'-Phosphoadenylyl sulfate => H+ + Keratan sulfate II biosynthesis, precursor 9 + Adenosine 3',5'-bisphosphate  (golgi apparatus)
   Genes: (5575680) or (5575680) or (5575680) or (5575680)
   MetaNetX MNXR104201

18. Beta-N-acetylglucosaminylglycopeptide beta-1,4-galactosyltransferase, Golgi (G14T5g)
   Keratan sulfate II biosynthesis, precursor 9 + UDPgalactose => H+ + Keratan sulfate II biosynthesis, precursor 10 + UDP  (golgi apparatus)
   Genes: 5575690
   MetaNetX MNXR99817

19. Galactose/N-acetylglucosamine 6-O-sulfotransferase, Golgi apparatus (S6T3g)
   Keratan sulfate II biosynthesis, precursor 10 + 3'-Phosphoadenylyl sulfate => H+ + Keratan sulfate II (core 2-linked) + Adenosine 3',5'-bisphosphate  (golgi apparatus)
   Genes: (5575680) or (5575680)
   MetaNetX MNXR104202

20. Beta-N-acetylglucosaminylglycopeptide beta-1,4-galactosyltransferase, Golgi (G14T18g)
   Core4 g + 2 UDPgalactose => 2 H+ + Keratan sulfate II biosynthesis, precursor 1 + 2 UDP  (golgi apparatus)
   Genes: 5575690
   MetaNetX MNXR99810

Genes: 5568204, 5575690, 5575680